# Selenocompound metabolism - Bacillus cereus NC7401
KEGG pathway bnc00450
Organism: Bacillus cereus NC7401 (Prokaryotes > Bacteria > Bacilli > Bacillus)
Genes are placed on KEGG's reference pathway by orthology. The organism may not use every step.
Class: Metabolism > Metabolism of other amino acids

## Reactions
  L-Selenocysteine => L-Alanine + Hydrogen selenide. L-Selenocysteine + Reduced acceptor <=> Hydrogen selenide + L-Alanine + Acceptor (R03599, EC 4.4.1.16). Catalysed by cysteine desulfurase / selenocysteine lyase: BCN_4876.
  L-Seryl-tRNA(Sec) + Selenophosphoric acid => L-Selenocysteinyl-tRNA(Sec). L-Seryl-tRNA(Sec) + Selenophosphoric acid <=> L-Selenocysteinyl-tRNA(Sec) + Orthophosphate (R08219, EC 2.9.1.1). Catalysed by L-seryl-tRNA(Ser) seleniumtransferase: BCN_4764.
  Selenate => Adenylyl selenate. ATP + Selenate <=> Diphosphate + Adenylyl selenate (R04929, EC 2.7.7.4). Catalysed by sulfate adenylyltransferase: BCN_1400.
  L-Selenocysteine => L-Selenocystathionine. O-Phosphorylhomoserine + L-Selenocysteine <=> L-Selenocystathionine + Orthophosphate (R04944, EC 2.5.1.48). Catalysed by cystathionine gamma-synthase: BCN_4168.
  L-Selenocystathionine => Selenohomocysteine. L-Selenocystathionine + H2O <=> Selenohomocysteine + Ammonia + Pyruvate (R04941, EC 4.4.1.13). Catalysed by cysteine-S-conjugate beta-lyase: BCN_4169; cysteine-S-conjugate beta-lyase: BCN_4802.
  Selenohomocysteine => L-Selenomethionine. Selenohomocysteine + 5-Methyltetrahydropteroyltri-L-glutamate <=> L-Selenomethionine + Tetrahydropteroyltri-L-glutamate (R09365, EC 2.1.1.13, 2.1.1.14). Catalysed by 5-methyltetrahydrofolate--homocysteine methyltransferase: BCN_4166; 5-methyltetrahydropteroyltriglutamate--homocysteine methyltransferase: BCN_3907; methionine synthase / methylenetetrahydrofolate reductase (NADH): BCN_4167.
  L-Selenomethionine => Methaneselenol. L-Selenomethionine + H2O <=> Methaneselenol + Ammonia + 2-Oxobutanoate (R04770, EC 4.4.1.11). Catalysed by methionine-gamma-lyase: BCN_4563.
  L-Selenomethionine => Selenomethionyl-tRNA(Met). ATP + L-Selenomethionine + tRNA(Met) <=> AMP + Diphosphate + Selenomethionyl-tRNA(Met) (R04773, EC 6.1.1.10). Catalysed by methionyl-tRNA synthetase: BCN_0035, BCN_4944.
  L-Selenocysteine => L-Selenocystathionine. O-Succinyl-L-homoserine + L-Selenocysteine <=> L-Selenocystathionine + Succinate (R04946, EC 2.5.1.48). Catalysed by cystathionine gamma-synthase: BCN_4168.
  Selenite => Hydrogen selenide. Hydrogen selenide + 3 NADP+ + 3 H2O <=> Selenite + 3 NADPH + 5 H+ (R03596, EC 1.8.1.9). Catalysed by thioredoxin reductase (NADPH): BCN_5070.
  Methylselenic acid => Methaneselenol. 2 NADPH + 2 H+ + Methylselenic acid <=> 2 NADP+ + 2 H2O + Methaneselenol (R09372, EC 1.8.1.9). Catalysed by thioredoxin reductase (NADPH): BCN_5070.
